One subsystem of AGORA2 Salmonella enterica subsp enterica serovar Typhimurium str STm10, a genome-scale metabolic model of Salmonella enterica subsp enterica serovar Typhimurium str STm10, version 2.01: 3 reactions and 3 genes.

1. 2-Isopentenyl-diphosphate:ATP delta2-isopentenyltransferase
   ATP + Dimethylallyl diphosphate + H+ <-> Isopentenyladenosine-5-triphosphate + Diphosphate  (cytosol)
   Genes: B578_RS28905 or WP_000764711.1

2. O-Acetyl-L-serine acetate-lyase (adding N6-substituted adenine)
   O-Acetyl-L-serine + trans-Zeatin <-> Acetate + H+ + Lupinate  (cytosol)
   Genes: WP_001109234.1

3. 2-Isopentenyl-diphosphate:ADP delta2-isopentenyltransferase
   ADP + Dimethylallyl diphosphate + H+ <-> Isopnetenyladenosine-5-diphosphate + Diphosphate  (cytosol)
   Genes: WP_000764711.1 or B578_RS28905

Genes: B578_RS28905, WP_000764711.1, WP_001109234.1

Subsystem: Zeatin biosynthesis